One subsystem of EMBL GEMs Corynebacterium provencense SN15, a genome-scale metabolic model of Corynebacterium provencense SN15: 8 reactions and 7 genes.
The model file names no subsystems; reactions are grouped by the subsystem or pathway that their identifiers have in BiGG, VMH, KEGG or MetaCyc, so a group may be only a fragment of its pathway.

- Allantoin + H2O → Allantoate + H+ in the cytosol. Allantoinase (EC 3.5.2.5), encoded by WP_066587314.1 or WP_066588401.1.
- 2-Oxoglutarate + L-Glutamine + 2 H+ + 2 Reduced ferredoxin → 2 L-Glutamate + 2 Oxidized ferredoxin in the cytosol. L-glutamate ferredoxin oxidoreductase (EC 1.4.7.1), encoded by WP_066588724.1.
- CO2 + 5,10-Methylenetetrahydrofolate + NADH + Ammonium → Glycine + NAD+ + 5,6,7,8-Tetrahydrofolate in the cytosol. GLYCL 2 (EC 2.1.2.10), encoded by WP_066586656.1.
- CO2 + H2O ⇌ Carbonic acid in the cytosol. Carboxylic acid dissociation, encoded by WP_066589537.1.
- NADH + 2 Nitric oxide + 2 O2 → H+ + NAD+ + 2 Nitrate in the cytosol. Nitric oxide dioxygenase (EC 1.14.12.17), encoded by WP_066586832.1.
- 2 H+ + Nitrate + 2 Reduced ferredoxin → H2O + Nitrite + 2 Oxidized ferredoxin in the cytosol. Ferredoxin-nitrate reductase (EC 1.7.7.2), encoded by WP_066584258.1.
- NADPH + 2 Nitric oxide + 2 O2 → H+ + NADP+ + 2 Nitrate in the cytosol. Nitric oxide dioxygenase (EC 1.14.12.17), encoded by WP_066586832.1.
- 2 H+ + H2O + (-)-Ureidoglycolate → CO2 + Glyoxylate + 2 Ammonium in the cytosol. Ureidoglycolate hydrolase (EC 3.5.3.19), no gene assigned.

Subsystem: Nitrogen metabolism